Fatty acid biosynthesis in an organism or community that the file does not name
Subsystem of 1338 (emmaatlls/git_repository_emma), a genome-scale metabolic model of an organism or community that the file does not name. It holds 4 reactions and 4 genes.
The model file names no subsystems; reactions are grouped by the subsystem or pathway that their identifiers have in BiGG, VMH, KEGG or MetaCyc, so a group may be only a fragment of its pathway.

1. 3-hydroxyacyl-[acyl-carrier-protein] dehydratase (n-C4:0)
   (R)-3-Hydroxybutanoyl-[acyl-carrier protein] => But-2-enoyl-[acyl-carrier protein] + H2O  (cytosol)
   Genes: JHFHOD_05073

2. 3-oxoacyl-[acyl-carrier-protein] reductase (n-C4:0)
   (R)-3-Hydroxybutanoyl-[acyl-carrier protein] + NADP+ <=> Acetoacetyl-ACP + H+ + NADPH  (cytosol)
   Genes: JHFHOD_01901 or JHFHOD_04238

3. PE160 desaturase  pe C160  pe C161d9
   2 H+ + 2 NADPH + 2 O2 + Phosphatidylethanolamine (dihexadecanoyl, n-C16:0) => 4 H2O + 2 NADP+ + Phosphatidylethanolamine (dihexadec-9enoyl, n-C16:1)  (cytosol)
   Genes: JHFHOD_05879

4. PG160 desaturase  pg C160  pg C161d9
   2 H+ + 2 NADPH + 2 O2 + Phosphatidylglycerol (dihexadecanoyl, n-C16:0) => 4 H2O + 2 NADP+ + Phosphatidylglycerol (dihexadec-9-enoyl, n-C16:1)  (cytosol)
   Genes: JHFHOD_05879

Genes: JHFHOD_05073, JHFHOD_01901, JHFHOD_04238, JHFHOD_05879